One subsystem of Lactobacillus plantarum strain 8 PA 3 (Tjmoutinho/Lactobacillus), a genome-scale metabolic model of Lactiplantibacillus plantarum: 7 reactions and 4 genes.
The model file names no subsystems; reactions are grouped by the subsystem or pathway that their identifiers have in BiGG, VMH, KEGG or MetaCyc, so a group may be only a fragment of its pathway.

reaction | equation | compartment | EC | gene rule | PMID
D-erythrose 4-phosphate:NAD+ oxidoreductase | H2O + NAD + D-Erythrose4-phosphate => NADH + 2 H+ + 4-Phosphoerythronate | cytosol | 1.2.1.72 | 1590_._545_._peg_._1225 | -
ATP:pyridoxal 5'-phosphotransferase | ATP + Pyridoxal <=> ADP + Pyridoxal phosphate + H+ | cytosol | 2.7.1.35 | 1590_._545_._peg_._519 | -
O-Phospho-4-hydroxy-L-threonine phospho-lyase (adding water) | H2O + 4-(Phosphonooxy)-threonine => Phosphate + 4-Hydroxy-L-threonine | cytosol | 4.2.3.1 | 1590_._545_._peg_._3290 | -
ATP:pyridoxine 5'-phosphotransferase | ATP + Pyridoxol <=> ADP + H+ + Pyridoxine phosphate | cytosol | 2.7.1.-, 2.7.1.35 | 1590_._545_._peg_._519 | -
ATP:pyridoxal 5'-phosphotransferase | ATP + PM <=> ADP + H+ + Pyridoxamine phosphate | cytosol | 2.7.1.35 | 1590_._545_._peg_._519 | -
O-Phospho-4-hydroxy-L-threonine:2-oxoglutarate aminotransferase | 2-Oxoglutarate + 4-(Phosphonooxy)-threonine <=> L-Glutamate + 2-Oxo-3-hydroxy-4-phosphobutanoate | cytosol | 2.6.1.52 | 1590_._545_._peg_._1576 | -
Pyridoxal 5-phosphate synthase | L-Glutamine + Glyceraldehyde3-phosphate + D-Ribulose5-phosphate => 3 H2O + Phosphate + Pyridoxal phosphate + L-Glutamate + H+ | cytosol | - | - | -

Subsystem: Vitamin B6 metabolism